Metabolic pathways - Lytechinus pictus (painted urchin) (part 8 of 11)
KEGG pathway lpic01100
Organism: Lytechinus pictus (painted urchin) (Eukaryotes > Animals > other Deuterostomes > Echinoderms)
The steps and any description are KEGG's general ones. This genome's genes are matched to them by orthology.

Further reactions:
* Thiamin diphosphate <=> Thiamin triphosphate. Thiamin diphosphate + ADP <=> Thiamin triphosphate + AMP (R11319, EC 2.7.4.3). Catalysed by adenylate kinase: 129262563, 129264821, 129277290, 129277950.
* 1-Phosphatidyl-D-myo-inositol <=> Inositol 1-phosphate. 1-Phosphatidyl-D-myo-inositol + H2O <=> Inositol 1-phosphate + 1,2-Diacyl-sn-glycerol (R03332, EC 3.1.4.11). Catalysed by phosphatidylinositol phospholipase C, gamma-1: 129269143; phosphatidylinositol phospholipase C, delta: 129259276; phosphatidylinositol phospholipase C, beta: 129264373, 129265175; phosphatidylinositol phospholipase C, epsilon: 129273289.
* Inositol 1-phosphate <=> myo-Inositol. Inositol 1-phosphate + H2O <=> myo-Inositol + Orthophosphate (R01185, EC 3.1.3.25). Catalysed by myo-inositol-1(or 4)-monophosphatase: 129253893.
* myo-Inositol <=> 2,4,6/3,5-Pentahydroxycyclohexanone. myo-Inositol + NAD+ <=> 2,4,6/3,5-Pentahydroxycyclohexanone + NADH + H+ (R01183, EC 1.1.1.18). Catalysed by myo-inositol 2-dehydrogenase / D-chiro-inositol 1-dehydrogenase: 129276526.
* myo-Inositol + CDP-diacylglycerol <=> 1-Phosphatidyl-D-myo-inositol. CDP-diacylglycerol + myo-Inositol <=> CMP + 1-Phosphatidyl-D-myo-inositol (R01802, EC 2.7.8.11). Catalysed by CDP-diacylglycerol--inositol 3-phosphatidyltransferase: 129275261, 129284297.
* 1-Phosphatidyl-D-myo-inositol <=> 1-Phosphatidyl-1D-myo-inositol 3-phosphate. ATP + 1-Phosphatidyl-D-myo-inositol <=> ADP + 1-Phosphatidyl-1D-myo-inositol 3-phosphate (R03362, EC 2.7.1.137, 2.7.1.154). Catalysed by phosphatidylinositol 3-kinase: 129262225; phosphatidylinositol-4-phosphate 3-kinase: 129267985.
* 1-Phosphatidyl-D-myo-inositol <=> 1-Phosphatidyl-1D-myo-inositol 3-phosphate. 1-Phosphatidyl-1D-myo-inositol 3-phosphate + H2O <=> 1-Phosphatidyl-D-myo-inositol + Orthophosphate (R03363, EC 3.1.3.67). Catalysed by phosphatidylinositol-3,4,5-trisphosphate 3-phosphatase and dual-specificity protein phosphatase PTEN: 129281895, 129282008.
* 1-Phosphatidyl-D-myo-inositol <=> 1-Phosphatidyl-1D-myo-inositol 4-phosphate. 1-Phosphatidyl-1D-myo-inositol 4-phosphate + H2O <=> 1-Phosphatidyl-D-myo-inositol + Orthophosphate (R11680, EC 3.1.3.-). Catalysed by phosphatidylinositol 4-phosphatase: 129253940; phosphatidylinositol 4-phosphatase: 129273256.
* 1-Phosphatidyl-1D-myo-inositol 4-phosphate <=> 1-Phosphatidyl-D-myo-inositol 4,5-bisphosphate. 1-Phosphatidyl-D-myo-inositol 4,5-bisphosphate + H2O <=> 1-Phosphatidyl-1D-myo-inositol 4-phosphate + Orthophosphate (R04404, EC 3.1.3.36). Catalysed by inositol polyphosphate 5-phosphatase INPP5B/F: 129259511; inositol polyphosphate 5-phosphatase INPP5E: 129277749; synaptojanin: 129263556, 129263907.
* 1-Phosphatidyl-1D-myo-inositol 4-phosphate <=> 1-Phosphatidyl-1D-myo-inositol 3,4-bisphosphate. ATP + 1-Phosphatidyl-1D-myo-inositol 4-phosphate <=> ADP + 1-Phosphatidyl-1D-myo-inositol 3,4-bisphosphate (R05795, EC 2.7.1.154). Catalysed by phosphatidylinositol-4-phosphate 3-kinase: 129267985.
* 1-Phosphatidyl-1D-myo-inositol 3,4-bisphosphate <=> 1-Phosphatidyl-1D-myo-inositol 3-phosphate. 1-Phosphatidyl-1D-myo-inositol 3,4-bisphosphate + H2O <=> 1-Phosphatidyl-1D-myo-inositol 3-phosphate + Orthophosphate (R07299, EC 3.1.3.66). Catalysed by inositol polyphosphate-4-phosphatase: 129260790.
* (GlcN)1 (Ino-P)1 <=> 6-(alpha-D-glucosaminyl)-1D-myo-inositol. G00144 + H2O <=> 6-(alpha-D-glucosaminyl)-1D-myo-inositol + Phosphatidate (R06623, EC 3.1.4.50). Catalysed by glycosylphosphatidylinositol phospholipase D: 129254944.
* (GlcN)1 (Ino(acyl)-P)1 (Man)3 (EtN)1 (P)1 <=> (GlcN)1 (Ino(acyl)-P)1 (Man)4 (EtN)1 (P)1. Dolichyl phosphate D-mannose + G00149 <=> Dolichyl phosphate + G00140 (R07129, EC 2.4.1.-). Catalysed by GPI mannosyltransferase 4: 129278490, 129279412.
* (GlcN)1 (Ino(acyl)-P)1 (Man)4 (EtN)1 (P)1 <=> (GlcN)1 (Ino(acyl)-P)1 (Man)4 (EtN)2 (P)2. Phosphatidylethanolamine + G00140 <=> 1,2-Diacyl-sn-glycerol + G00141 (R05923, EC 2.7.-.-). Catalysed by GPI ethanolamine phosphate transferase 2/3 subunit F: 129264844; GPI ethanolamine phosphate transferase 3 subunit O: 129254044.
* (GlcN)1 (Ino(acyl)-P)1 (Man)4 (EtN)2 (P)2 <=> (GlcN)1 (Ino(acyl)-P)1 (Man)4 (EtN)3 (P)3. Phosphatidylethanolamine + G00141 <=> 1,2-Diacyl-sn-glycerol + G00151 (R05924, EC 2.7.-.-). Catalysed by GPI ethanolamine phosphate transferase 2/3 subunit F: 129264844; ethanolamine phosphate transferase 2 subunit G: 129271089.
* 2-Polyprenyl-6-methoxyphenol <=> 2-Polyprenyl-6-methoxy-1,4-benzoquinone. 2-Polyprenyl-6-methoxyphenol + Oxygen <=> 2-Polyprenyl-6-methoxy-1,4-benzoquinone + H2O (R08773, EC 1.14.13.-). Catalysed by 4-hydroxy-3-polyprenylbenzoate 5-hydroxylase / 2-methoxy-6-polyprenylphenol 4-hydroxylase: 129264410.
* 2-Polyprenyl-6-methoxy-1,4-benzoquinone <=> 2-Polyprenyl-3-methyl-6-methoxy-1,4-benzoquinone. 2-Polyprenyl-6-methoxy-1,4-benzoquinone + S-Adenosyl-L-methionine <=> 2-Polyprenyl-3-methyl-6-methoxy-1,4-benzoquinone + S-Adenosyl-L-homocysteine (R08774). Catalysed by 2-methoxy-6-polyprenyl-1,4-benzoquinol methylase: 129254401, 129281396.
* 2-Polyprenyl-3-methyl-6-methoxy-1,4-benzoquinone <=> 2-Polyprenyl-3-methyl-5-hydroxy-6-methoxy-1,4-benzoquinone. 2-Polyprenyl-3-methyl-6-methoxy-1,4-benzoquinone + Reduced acceptor + Oxygen <=> 2-Polyprenyl-3-methyl-5-hydroxy-6-methoxy-1,4-benzoquinone + Acceptor + H2O (R08775, EC 1.14.13.-). Catalysed by 3-demethoxyubiquinol 3-hydroxylase: 129269520.
* Sucrose <=> D-Glucose + D-Fructose. Sucrose + H2O <=> D-Fructose + D-Glucose (R00801, EC 3.2.1.20). Catalysed by maltase-glucoamylase: 129262104, 129278768; lysosomal alpha-glucosidase: 129269080, 129270874.
* alpha,alpha-Trehalose <=> D-Glucose. alpha,alpha-Trehalose + H2O <=> 2 D-Glucose (R00010, EC 3.2.1.28). Catalysed by alpha,alpha-trehalase: 129266223.
* Cellobiose <=> D-Glucose. Cellobiose + H2O <=> 2 D-Glucose (R00306, EC 3.2.1.21). Catalysed by beta-glucosidase: 129261910.
* Cellodextrin <=> Cellobiose. Cellodextrin + (n-2) H2O <=> (n-2) D-Glucose + Cellobiose (R02887, EC 3.2.1.21). Catalysed by beta-glucosidase: 129261910.
* beta-D-Glucoside <=> D-Glucose. beta-D-Glucoside + H2O <=> D-Glucose + ROH (R03527, EC 3.2.1.21). Catalysed by beta-glucosidase: 129261910.
* UDP-glucuronate <=> D-Glucuronate. UDP-glucuronate + H2O <=> UDP + D-Glucuronate (R08615, EC 2.4.1.17). Catalysed by glucuronosyltransferase: 129253996, 129254307, 129254308, 129254309, 129254968, 129256125, 129256477, 129256649, 129257127, 129258812, 129259001, 129259004, 129259319, 129260551, 129260552, 129260609, 129260624, 129260864, 129260882, 129260954, 129262590, 129265013, 129265879, 129266163, 129266423, 129266446, 129266721, 129266726, 129267360, 129267754, 129268290, 129268792, 129268795, 129270754, 129270893, 129271239, 129271694, 129271696, 129271937, 129271940, 129272151, 129272161, 129272870, 129273308, 129274344, 129274575, 129274650, 129274753, 129274756, 129277213, 129277489, 129278303, 129278792, 129280367, 129282516, 129282550, 129282966, 129282969.
* D-Glucuronolactone <=> D-Glucarate. D-Glucuronolactone + NAD+ + 2 H2O <=> D-Glucarate + NADH + H+ (R02957, EC 1.2.1.3). Catalysed by aldehyde dehydrogenase (NAD+): 129255033, 129257273, 129263381, 129263519, 129282669, 129283405; aldehyde dehydrogenase family 9 member A1: 129277163, 129278319; aldehyde dehydrogenase family 7 member A1: 129262546.
* L-Arabitol <=> L-Arabinose. L-Arabitol + NAD+ <=> L-Arabinose + NADH + H+ (R01758, EC 1.1.1.21). Catalysed by aldehyde reductase: 129281198, 129281213.
* L-Arabitol <=> L-Arabinose. L-Arabitol + NADP+ <=> L-Arabinose + NADPH + H+ (R01759, EC 1.1.1.21). Catalysed by aldehyde reductase: 129281198, 129281213.
* (GlcNAc)3 (Man)3 (Asn)1 <=> (GlcNAc)3 (LFuc)1 (Man)3 (Asn)1. GDP-L-fucose + G00014 <=> GDP + G10770 (R09319, EC 2.4.1.68). Catalysed by glycoprotein 6-alpha-L-fucosyltransferase: 129265353, 129265354, 129265355.
* (Gal)1 (GlcNAc)3 (LFuc)1 (Man)3 (Asn)1 <=> (Gal)1 (GlcNAc)2 (LFuc)1 (Man)3 (Asn)1. G13057 + H2O <=> N-Acetyl-D-glucosamine + G13058 (R09323, EC 3.2.1.52). Catalysed by hexosaminidase: 129270088, 129270089.
* (Gal)1 (GlcNAc)2 (LFuc)1 (Man)3 (Asn)1 <=> (Gal)1 (GlcNAc)2 (LFuc)2 (Man)3 (Asn)1. GDP-L-fucose + G13058 <=> GDP + G13059 (R09324, EC 2.4.1.-). Catalysed by alpha-1,3-fucosyltransferase: 129267280.
* Indole-3-acetaldehyde <=> Indole-3-acetate. Indole-3-acetaldehyde + NAD+ + H2O <=> Indole-3-acetate + NADH + H+ (R02678, EC 1.2.1.3). Catalysed by aldehyde dehydrogenase (NAD+): 129255033, 129257273, 129263381, 129263519, 129282669, 129283405; aldehyde dehydrogenase family 9 member A1: 129277163, 129278319; aldehyde dehydrogenase family 7 member A1: 129262546.
* (Indol-3-yl)acetamide <=> Indole-3-acetate. (Indol-3-yl)acetamide + H2O <=> Indole-3-acetate + Ammonia (R03096, EC 3.5.1.4). Catalysed by amidase: 129256360, 129256499, 129257057, 129257166, 129257864, 129258028, 129266121, 129266518.
* L-Formylkynurenine <=> Formylanthranilate. L-Formylkynurenine + H2O <=> Formylanthranilate + L-Alanine (R03936, EC 3.7.1.3). Catalysed by kynureninase: 129256130.
* Formylanthranilate <=> Anthranilate. Formylanthranilate + H2O <=> Formate + Anthranilate (R00988, EC 3.5.1.9). Catalysed by arylformamidase: 129278112.
* Anthranilate <=> L-Kynurenine. L-Kynurenine + H2O <=> Anthranilate + L-Alanine (R00987, EC 3.7.1.3). Catalysed by kynureninase: 129256130.
* L-Kynurenine <=> 4-(2-Aminophenyl)-2,4-dioxobutanoate. L-Kynurenine + 2-Oxoglutarate <=> 4-(2-Aminophenyl)-2,4-dioxobutanoate + L-Glutamate (R01956, EC 2.6.1.7). Catalysed by kynurenine---oxoglutarate transaminase / cysteine-S-conjugate beta-lyase / glutamine---phenylpyruvate transaminase: 129277182; kynurenine/2-aminoadipate aminotransferase: 129261200, 129273547.
* 3-Hydroxyanthranilate <=> Cinnavalininate. 2 3-Hydroxyanthranilate + 4 Oxygen <=> Cinnavalininate + 2 Superoxide + 2 Hydrogen peroxide + 2 H+ (R02670, EC 1.11.1.6). Catalysed by catalase: 129283193.
* Nicotinate D-ribonucleotide <=> Nicotinate. Nicotinate D-ribonucleotide + Diphosphate + ADP + Orthophosphate <=> Nicotinate + 5-Phospho-alpha-D-ribose 1-diphosphate + ATP + H2O + H+ (R01724, EC 6.3.4.21). Catalysed by nicotinate phosphoribosyltransferase: 129254776, 129256842.
* Nicotinate D-ribonucleotide <=> Deamino-NAD+. Deamino-NAD+ + H2O <=> AMP + Nicotinate D-ribonucleotide (R03004, EC 3.6.1.22). Catalysed by NAD+ diphosphatase: 129262247.
* Nicotinate D-ribonucleotide <=> Nicotinate D-ribonucleoside. Nicotinate D-ribonucleotide + H2O <=> Nicotinate D-ribonucleoside + Orthophosphate (R03346, EC 3.1.3.5). Catalysed by 5'-nucleotidase: 129254306, 129272280, 129280408; 5'-nucleotidase: 129258769, 129259656, 129279087.
* Nicotinate D-ribonucleoside <=> Nicotinate. Nicotinate D-ribonucleoside + Orthophosphate <=> Nicotinate + alpha-D-Ribose 1-phosphate + H+ (R02295, EC 2.4.2.1). Catalysed by purine-nucleoside phosphorylase: 129253946, 129253947, 129282877, 129282880, 129284026; purine-nucleoside phosphorylase: 129283764.
* NAD+ <=> Nicotinamide. NAD+ + H2O <=> Nicotinamide + ADP-ribose (R00102, EC 3.2.2.6). Catalysed by ADP-ribosyl cyclase 1: 129264926, 129266004, 129279062, 129279296, 129279449; NAD(+) hydrolase SARM1: 129254652.
* NAD+ <=> NADP+. ATP + NAD+ <=> ADP + NADP+ (R00104, EC 2.7.1.23). Catalysed by NAD+ kinase: 129276409.
* NAD+ <=> Nicotinamide. NAD+ + Histone N6-acetyl-L-lysine + H2O <=> Nicotinamide + Histone-L-lysine + O-Acetyl-ADP-ribose + H+ (R10633, EC 2.3.1.286). Catalysed by NAD-dependent protein deacetylase sirtuin 2: 129264788; NAD-dependent protein deacetylase sirtuin 3: 129268114; NAD-dependent protein deacetylase/lipoamidase sirtuin 4: 129253607, 129275989; NAD-dependent protein deacetylase sirtuin 5: 129273552; NAD-dependent protein deacetylase sirtuin 6: 129262194; NAD-dependent protein deacetylase sirtuin 7: 129269346, 129269355.
* NAD+ <=> Nicotinamide. NAD+ + Protein N6-acetyl-L-lysine + H2O <=> Nicotinamide + Protein lysine + O-Acetyl-ADP-ribose + H+ (R10634, EC 2.3.1.286). Catalysed by NAD-dependent protein deacetylase sirtuin 2: 129264788; NAD-dependent protein deacetylase sirtuin 3: 129268114; NAD-dependent protein deacetylase/lipoamidase sirtuin 4: 129253607, 129275989; NAD-dependent protein deacetylase sirtuin 5: 129273552; NAD-dependent protein deacetylase sirtuin 6: 129262194; NAD-dependent protein deacetylase sirtuin 7: 129269346, 129269355.
* NAD+ <=> NADP+. NADPH + NAD+ + H+ <=> NADP+ + NADH + H+ (R13176, EC 7.1.1.1). Catalysed by proton-translocating NAD(P)+ transhydrogenase: 129257626.
* dGDP <=> dGTP. dGTP + Pyruvate <=> dGDP + Phosphoenolpyruvate (R01858, EC 2.7.1.40). Catalysed by pyruvate kinase: 129257655.
* dGDP <=> dGMP. ATP + dGMP <=> ADP + dGDP (R02090, EC 2.7.4.8). Catalysed by guanylate kinase: 129255274, 129257606.
* dCDP <=> dCMP. ATP + dCMP <=> ADP + dCDP (R01665, EC 2.7.4.14). Catalysed by UMP-CMP kinase: 129270864.
* Links Enzyme N6-(lipoyl)lysine + 4-Methyl-2-oxopentanoate and [Dihydrolipoyllysine-residue (2-methylpropanoyl)transferase] S-(3-methylbutanoyl)dihydrolipoyllysine. 4-Methyl-2-oxopentanoate + Enzyme N6-(lipoyl)lysine <=> [Dihydrolipoyllysine-residue (2-methylpropanoyl)transferase] S-(3-methylbutanoyl)dihydrolipoyllysine + CO2 (R01702, EC 1.2.4.4). Catalysed by 2-oxoisovalerate dehydrogenase E1 component subunit alpha: 129264228; 2-oxoisovalerate dehydrogenase E1 component subunit beta: 129259608.
* 5alpha-Campestan-3-one <=> Campest-4-en-3-one. Campest-4-en-3-one + NADPH + H+ <=> 5alpha-Campestan-3-one + NADP+ (R07429, EC 1.3.1.22). Catalysed by steroid 5-alpha-reductase: 129279903, 129280045.
* L-Arginine <=> N(omega)-Hydroxyarginine. L-Arginine + Oxygen + NADPH + H+ <=> N(omega)-Hydroxyarginine + NADP+ + H2O (R00558, EC 1.14.13.39). Catalysed by nitric-oxide synthase, brain: 129254933.
* N(omega)-Hydroxyarginine <=> Nitric oxide. NADPH + 2 N(omega)-Hydroxyarginine + 2 Oxygen + H+ <=> NADP+ + 2 Nitric oxide + 2 L-Citrulline + 2 H2O (R00111, EC 1.14.13.39). Catalysed by nitric-oxide synthase, brain: 129254933.
* 4-Guanidinobutanamide <=> 4-Guanidinobutanoate. 4-Guanidinobutanamide + H2O <=> 4-Guanidinobutanoate + Ammonia (R03180, EC 3.5.1.4). Catalysed by amidase: 129256360, 129256499, 129257057, 129257166, 129257864, 129258028, 129266121, 129266518.
* 4-Guanidinobutanoate <=> 4-Aminobutanoate. L-Arginine + 4-Aminobutanoate <=> L-Ornithine + 4-Guanidinobutanoate (R01989, EC 2.1.4.1). Catalysed by glycine amidinotransferase: 129264491.
* 4-Aminobutanoate <=> Homocarnosine. Homocarnosine + H2O <=> 4-Aminobutanoate + L-Histidine (R01992, EC 3.4.13.18). Catalysed by cytosolic nonspecific dipeptidase: 129268451.
* 4-Guanidinobutanoate <=> 4-Aminobutanoate. 4-Guanidinobutanoate + H2O <=> 4-Aminobutanoate + Urea (R01990, EC 3.5.3.7). Catalysed by taurocyamine/4-guanidinobutanoate/3-guanidinopropanoate hydrolase: 129278510, 129278757, 129279689.
* D-Arginine <=> 5-Guanidino-2-oxopentanoate. D-Arginine + H2O + Oxygen <=> 5-Guanidino-2-oxopentanoate + Ammonia + Hydrogen peroxide (R02923, EC 1.4.3.3). Catalysed by D-amino-acid oxidase: 129258018.
* L-Citrulline <=> L-Arginine. 2 L-Arginine + 4 Oxygen + 3 NADPH + 3 H+ <=> 2 Nitric oxide + 2 L-Citrulline + 3 NADP+ + 4 H2O (R00557, EC 1.14.13.39). Catalysed by nitric-oxide synthase, brain: 129254933.
* Pyridoxal phosphate <=> Pyridoxamine phosphate. Pyridoxamine phosphate + H2O + Oxygen <=> Pyridoxal phosphate + Ammonia + Hydrogen peroxide (R00277, EC 1.4.3.5). Catalysed by pyridoxamine 5'-phosphate oxidase: 129274615.
* Pyridoxamine phosphate <=> Pyridoxamine. ATP + Pyridoxamine <=> ADP + Pyridoxamine phosphate (R02493, EC 2.7.1.35). Catalysed by pyridoxine kinase: 129259207.
* D-Gluconic acid <=> D-Glucono-1,5-lactone. D-Glucono-1,5-lactone + H2O <=> D-Gluconic acid (R01519, EC 3.1.1.17). Catalysed by gluconolactonase: 129279894, 129279941, 129279958, 129279977, 129279979, 129280406, 129280582.
* O-Phospho-L-serine <=> L-Cysteine. O-Phospho-L-serine + Hydrogen sulfide <=> L-Cysteine + Orthophosphate (R07274, EC 2.5.1.47). Catalysed by cysteine synthase: 129264976.
* Tryptamine <=> Indole-3-acetaldehyde. Tryptamine + H2O + Oxygen <=> Indole-3-acetaldehyde + Ammonia + Hydrogen peroxide (R02173, EC 1.4.3.4). Catalysed by monoamine oxidase: 129253718, 129253720, 129255078, 129269203, 129269929, 129270002, 129273184, 129277272, 129277292, 129277773, 129278358.
* 17alpha-Hydroxyprogesterone <=> Androstenedione. 17alpha-Hydroxyprogesterone + [Reduced NADPH---hemoprotein reductase] + Oxygen <=> Androstenedione + Acetate + [Oxidized NADPH---hemoprotein reductase] + H2O (R08518, EC 1.14.14.32). Catalysed by steroid 17alpha-monooxygenase / 17alpha-hydroxyprogesterone deacetylase: 129281073.
* 11beta-Hydroxyandrost-4-ene-3,17-dione <=> Adrenosterone. 11beta-Hydroxyandrost-4-ene-3,17-dione + NADP+ <=> Adrenosterone + NADPH + H+ (R04758, EC 1.1.1.146). Catalysed by corticosteroid 11-beta-dehydrogenase isozyme 1: 129257137.
* Androstenedione <=> 5alpha-Androstane-3,17-dione. 5alpha-Androstane-3,17-dione + NADP+ <=> Androstenedione + NADPH + H+ (R10242, EC 1.3.1.22). Catalysed by 3-oxo-5-alpha-steroid 4-dehydrogenase 3 / polyprenol reductase: 129260821.
* Androsterone <=> Androsterone glucuronide. Androsterone + UDP-glucuronate <=> Androsterone glucuronide + UDP (R02478, EC 2.4.1.17). Catalysed by glucuronosyltransferase: 129253996, 129254307, 129254308, 129254309, 129254968, 129256125, 129256477, 129256649, 129257127, 129258812, 129259001, 129259004, 129259319, 129260551, 129260552, 129260609, 129260624, 129260864, 129260882, 129260954, 129262590, 129265013, 129265879, 129266163, 129266423, 129266446, 129266721, 129266726, 129267360, 129267754, 129268290, 129268792, 129268795, 129270754, 129270893, 129271239, 129271694, 129271696, 129271937, 129271940, 129272151, 129272161, 129272870, 129273308, 129274344, 129274575, 129274650, 129274753, 129274756, 129277213, 129277489, 129278303, 129278792, 129280367, 129282516, 129282550, 129282966, 129282969.
* Estrone <=> Estradiol-17beta. Estradiol-17beta + NAD+ <=> Estrone + NADH + H+ (R02352, EC 1.1.1.62). Catalysed by 17beta-estradiol 17-dehydrogenase / very-long-chain 3-oxoacyl-CoA reductase: 129263657; 17beta-estradiol 17-dehydrogenase / 3alpha(17beta)-hydroxysteroid dehydrogenase (NAD+): 129267617; 17beta-estradiol 17-dehydrogenase / 3alpha(17beta)-hydroxysteroid dehydrogenase (NAD+) / 3-oxoacyl-[acyl-carrier protein] reductase alpha subunit: 129278405; 17beta-estradiol 17-dehydrogenase / 3beta-hydroxysteroid 3-dehydrogenase: 129277634.
* Testosterone <=> Androstenediol. Testosterone + H+ + NADH <=> Androstenediol + NAD+ (R02499, EC 1.1.1.145, 5.3.3.1). Catalysed by 3beta-hydroxy-Delta5-steroid dehydrogenase / steroid Delta-isomerase: 129254859.
* Estradiol-17beta <=> Estriol. Estradiol-17beta + H+ + Oxygen + NADPH <=> Estriol + NADP+ + H2O (R03089, EC 1.14.14.1). Catalysed by cytochrome P450 family 1 subfamily A1: 129258591, 129274985.
* Estriol <=> 16alpha-Hydroxyestrone. Estriol + NAD+ <=> 16alpha-Hydroxyestrone + NADH + H+ (R04681, EC 1.1.1.62). Catalysed by 17beta-estradiol 17-dehydrogenase / very-long-chain 3-oxoacyl-CoA reductase: 129263657; 17beta-estradiol 17-dehydrogenase / 3alpha(17beta)-hydroxysteroid dehydrogenase (NAD+): 129267617; 17beta-estradiol 17-dehydrogenase / 3alpha(17beta)-hydroxysteroid dehydrogenase (NAD+) / 3-oxoacyl-[acyl-carrier protein] reductase alpha subunit: 129278405; 17beta-estradiol 17-dehydrogenase / 3beta-hydroxysteroid 3-dehydrogenase: 129277634.
* Estriol <=> 16alpha-Hydroxyestrone. Estriol + NADP+ <=> 16alpha-Hydroxyestrone + NADPH + H+ (R04682, EC 1.1.1.62). Catalysed by 17beta-estradiol 17-dehydrogenase / very-long-chain 3-oxoacyl-CoA reductase: 129263657; 17beta-estradiol 17-dehydrogenase / 3alpha(17beta)-hydroxysteroid dehydrogenase (NAD+): 129267617; 17beta-estradiol 17-dehydrogenase / 3alpha(17beta)-hydroxysteroid dehydrogenase (NAD+) / 3-oxoacyl-[acyl-carrier protein] reductase alpha subunit: 129278405; 17beta-estradiol 17-dehydrogenase / 3beta-hydroxysteroid 3-dehydrogenase: 129277634.
* Estrone <=> Estradiol-17beta. Estradiol-17beta + NADP+ <=> Estrone + NADPH + H+ (R02353, EC 1.1.1.62). Catalysed by 17beta-estradiol 17-dehydrogenase / very-long-chain 3-oxoacyl-CoA reductase: 129263657; 17beta-estradiol 17-dehydrogenase / 3alpha(17beta)-hydroxysteroid dehydrogenase (NAD+): 129267617; 17beta-estradiol 17-dehydrogenase / 3alpha(17beta)-hydroxysteroid dehydrogenase (NAD+) / 3-oxoacyl-[acyl-carrier protein] reductase alpha subunit: 129278405; 17beta-estradiol 17-dehydrogenase / 3beta-hydroxysteroid 3-dehydrogenase: 129277634.
* Estrone <=> 16alpha-Hydroxyestrone. Estrone + H+ + Oxygen + NADPH <=> 16alpha-Hydroxyestrone + NADP+ + H2O (R02356, EC 1.14.14.1). Catalysed by cytochrome P450 family 3 subfamily A: 129256331, 129264488, 129265125, 129265784, 129265789, 129266424, 129266425, 129267363, 129267369, 129267371, 129269689, 129269749.
* Thymine <=> Thymidine. Thymidine + Orthophosphate <=> Thymine + 2-Deoxy-D-ribose 1-phosphate (R01570, EC 2.4.2.4). Catalysed by thymidine phosphorylase: 129282480, 129282650.
* Thymidine <=> dTMP. ATP + Thymidine <=> ADP + dTMP (R01567, EC 2.7.1.21). Catalysed by thymidine kinase: 129254181, 129269459.
* Thymidine <=> dTMP. dTMP + H2O <=> Thymidine + Orthophosphate (R01569, EC 3.1.3.5, 3.1.3.89). Catalysed by 5'-nucleotidase: 129254306, 129272280, 129280408; 5'-deoxynucleotidase: 129255506; 5'-nucleotidase: 129258769, 129259656, 129279087.
* Thomsen-Friedenreich antigen <=> Sialyl T antigen. CMP-N-acetylneuraminate + Thomsen-Friedenreich antigen <=> CMP + Sialyl T antigen (R05913, EC 2.4.3.4). Catalysed by beta-galactoside alpha-2,3-sialyltransferase (sialyltransferase 4A): 129278179; beta-galactoside alpha-2,3-sialyltransferase (sialyltransferase 4B): 129278200.
* Sialyl T antigen <=> (Gal)1 (GalNAc)1 (Neu5Ac)2 (Ser/Thr)1. CMP-N-acetylneuraminate + Sialyl T antigen <=> CMP + G00027 (R05914, EC 2.4.3.3, 2.4.3.7). Catalysed by N-acetylgalactosaminide alpha-2,6-sialyltransferase (sialyltransferase 7D): 129260753, 129260754, 129267586, 129269747, 129278251; alpha-N-acetylgalactosaminide alpha-2,6-sialyltransferase (sialyltransferase 7B): 129257325, 129262579, 129275226.
* (GalNAc)1 (GlcNAc)1 (Ser/Thr)1 <=> (Gal)1 (GalNAc)1 (GlcNAc)1 (Ser/Thr)1. UDP-D-galactose + G00031 <=> UDP + G00032 (R07628, EC 2.4.1.-). Catalysed by beta-1,4-galactosyltransferase 5: 129268268, 129272964, 129275084.
* Biotin <=> Biotinyl-5'-AMP. ATP + Biotin <=> Diphosphate + Biotinyl-5'-AMP (R01074, EC 6.3.4.10, 6.3.4.11, 6.3.4.15, 6.3.4.9). Catalysed by biotin---protein ligase: 129259703.
* Biotinyl-5'-AMP <=> Holo-[carboxylase]. Biotinyl-5'-AMP + Apo-[carboxylase] <=> AMP + Holo-[carboxylase] (R05145, EC 6.3.4.10, 6.3.4.11, 6.3.4.15, 6.3.4.9). Catalysed by biotin---protein ligase: 129259703.
* Urea <=> HCO3-. Urea + 2 H2O <=> HCO3- + 2 Ammonia (R13420, EC 3.5.1.5). Catalysed by urease: 129276945.
* HCO3- <=> CO2. HCO3- + H+ <=> CO2 + H2O (R10092, EC 4.2.1.1). Catalysed by carbonic anhydrase: 129271664, 129277395; carbonic anhydrase 2: 129254514; carbonic anhydrase 4: 129254076.
* Starch <=> alpha-D-Glucose. Starch + H2O <=> D-Glucose + Starch (R01790, EC 3.2.1.3). Catalysed by maltase-glucoamylase: 129262104, 129278768.
* Starch <=> Dextrin. Starch <=> Dextrin + Maltose (R02112, EC 3.2.1.1). Catalysed by alpha-amylase: 129254926, 129256234, 129259626, 129268723, 129271556, 129274623, 129274672, 129279603, 129281778.
* Maltodextrin <=> Maltose. Maltodextrin + H2O <=> Maltose (R11262, EC 3.2.1.1). Catalysed by alpha-amylase: 129254926, 129256234, 129259626, 129268723, 129271556, 129274623, 129274672, 129279603, 129281778.
* Maltose <=> D-Glucose. Maltose + H2O <=> 2 D-Glucose (R00028, EC 3.2.1.20). Catalysed by maltase-glucoamylase: 129262104, 129278768; lysosomal alpha-glucosidase: 129269080, 129270874.
* S-Adenosyl-L-homocysteine <=> S-Adenosyl-L-methionine. S-Adenosyl-L-methionine + Glycine <=> S-Adenosyl-L-homocysteine + Sarcosine (R00367, EC 2.1.1.20). Catalysed by glycine N-methyltransferase: 129263263, 129263534, 129263541, 129263666, 129264872, 129265454, 129282198, 129283305, 129283548, 129283549.
* 6-Pyruvoyltetrahydropterin <=> 6-Lactoyl-5,6,7,8-tetrahydropterin. 6-Lactoyl-5,6,7,8-tetrahydropterin + NADP+ <=> 6-Pyruvoyltetrahydropterin + NADPH + H+ (R04285, EC 1.1.1.184, 1.1.1.21). Catalysed by aldehyde reductase: 129281198, 129281213; carbonyl reductase 1: 129273920, 129273921, 129274424, 129274565, 129274639, 129274661, 129275058, 129275059, 129275061, 129275063, 129275223, 129281760.
* 6-Lactoyl-5,6,7,8-tetrahydropterin <=> Tetrahydrobiopterin. Tetrahydrobiopterin + NADP+ <=> 6-Lactoyl-5,6,7,8-tetrahydropterin + NADPH + H+ (R01813, EC 1.1.1.153). Catalysed by sepiapterin reductase: 129272984, 129273064.
* Tetrahydrobiopterin <=> Dihydrobiopterin. Dihydrobiopterin + NADH + H+ <=> Tetrahydrobiopterin + NAD+ (R01793, EC 1.5.1.34). Catalysed by dihydropteridine reductase: 129273581.
* 7,8-Dihydrobiopterin <=> Sepiapterin. 7,8-Dihydrobiopterin + NADP+ <=> Sepiapterin + NADPH + H+ (R02975, EC 1.1.1.153, 1.1.1.184). Catalysed by sepiapterin reductase: 129272984, 129273064; carbonyl reductase 1: 129273920, 129273921, 129274424, 129274565, 129274639, 129274661, 129275058, 129275059, 129275061, 129275063, 129275223, 129281760.
* Tetrahydrobiopterin <=> Dihydrobiopterin. Dihydrobiopterin + NADPH + H+ <=> Tetrahydrobiopterin + NADP+ (R01794, EC 1.5.1.34). Catalysed by dihydropteridine reductase: 129273581.
* Tetrahydrobiopterin <=> 4a-Hydroxytetrahydrobiopterin. L-Phenylalanine + Tetrahydrobiopterin + Oxygen <=> L-Tyrosine + 4a-Hydroxytetrahydrobiopterin (R07211, EC 1.14.16.1). Catalysed by phenylalanine-4-hydroxylase: 129282732, 129283075, 129283240, 129283287.
* 4a-Hydroxytetrahydrobiopterin <=> Dihydrobiopterin. 4a-Hydroxytetrahydrobiopterin <=> Dihydrobiopterin + H2O (R04734, EC 4.2.1.96). Catalysed by 4a-hydroxytetrahydrobiopterin dehydratase: 129266149.
* Tetrahydrobiopterin <=> 4a-Hydroxytetrahydrobiopterin. L-Tyrosine + Tetrahydrobiopterin + Oxygen <=> 3,4-Dihydroxy-L-phenylalanine + 4a-Hydroxytetrahydrobiopterin (R07212, EC 1.14.16.2). Catalysed by tyrosine 3-monooxygenase: 129282398.
* Tetrahydrobiopterin <=> 4a-Hydroxytetrahydrobiopterin. L-Tryptophan + Tetrahydrobiopterin + Oxygen <=> 5-Hydroxy-L-tryptophan + 4a-Hydroxytetrahydrobiopterin (R07213, EC 1.14.16.4). Catalysed by tryptophan 5-monooxygenase: 129282517.
* Tetrahydrobiopterin <=> 6-(1'-Hydroxy-2'-oxopropyl)-tetrahydropterin. Tetrahydrobiopterin + NADP+ <=> 6-(1'-Hydroxy-2'-oxopropyl)-tetrahydropterin + NADPH + H+ (R11764, EC 1.1.1.21). Catalysed by aldehyde reductase: 129281198, 129281213.
* 6-(1'-Hydroxy-2'-oxopropyl)-tetrahydropterin <=> 6-Pyruvoyltetrahydropterin. 6-(1'-Hydroxy-2'-oxopropyl)-tetrahydropterin + NADP+ <=> 6-Pyruvoyltetrahydropterin + NADPH + H+ (R11763, EC 1.1.1.153). Catalysed by sepiapterin reductase: 129272984, 129273064.
* Tetrahydrobiopterin <=> 7,8-Dihydrobiopterin. Tetrahydrobiopterin + NADP+ <=> 7,8-Dihydrobiopterin + NADPH + H+ (R11765, EC 1.5.1.3). Catalysed by dihydrofolate reductase: 129257034.
* Naringenin <=> Naringenin 7-O-beta-D-glucoside. Naringenin 7-O-beta-D-glucoside + H2O <=> Naringenin + beta-D-Glucose (R13081, EC 3.2.1.21). Catalysed by beta-glucosidase: 129261910.
* N-Acetylneuraminate <=> N-Acetyl-D-mannosamine. N-Acetylneuraminate <=> N-Acetyl-D-mannosamine + Pyruvate (R01811, EC 4.1.3.3). Catalysed by N-acetylneuraminate lyase: 129276798.
* Tyramine <=> 4-Hydroxyphenylacetaldehyde. Tyramine + H2O + Oxygen <=> 4-Hydroxyphenylacetaldehyde + Ammonia + Hydrogen peroxide (R02382, EC 1.4.3.4). Catalysed by monoamine oxidase: 129253718, 129253720, 129255078, 129269203, 129269929, 129270002, 129273184, 129277272, 129277292, 129277773, 129278358.
* Very-long-chain acyl-CoA <=> Very-long-chain trans-2,3-dehydroacyl-CoA. Very-long-chain acyl-CoA + NADP+ <=> Very-long-chain trans-2,3-dehydroacyl-CoA + NADPH + H+ (R10828, EC 1.3.1.93). Catalysed by very-long-chain enoyl-CoA reductase: 129270978.
* (S)-4-Hydroxymandelonitrile <=> Dhurrin. Dhurrin + H2O <=> (S)-4-Hydroxymandelonitrile + beta-D-Glucose (R10035, EC 3.2.1.21). Catalysed by beta-glucosidase: 129261910.
* Sphinganine <=> Sphinganine 1-phosphate. ATP + Sphinganine <=> ADP + Sphinganine 1-phosphate (R02976, EC 2.7.1.91). Catalysed by sphingosine kinase: 129269183, 129269184.
* Sphinganine 1-phosphate <=> Ethanolamine phosphate. Sphinganine 1-phosphate <=> Ethanolamine phosphate + Hexadecanal (R02464, EC 4.1.2.27). Catalysed by sphinganine-1-phosphate aldolase: 129281171, 129281215, 129281216.
* Ethanolamine phosphate <=> Acetaldehyde. Ethanolamine phosphate + H2O <=> Acetaldehyde + Ammonia + Orthophosphate (R00748, EC 4.2.3.2). Catalysed by ethanolamine-phosphate phospho-lyase: 129281891.
* Sphinganine <=> Dihydroceramide. Dihydroceramide + H2O <=> Fatty acid + Sphinganine (R06518, EC 3.5.1.23). Catalysed by dihydroceramidase: 129279638; acid ceramidase: 129260098, 129262054; neutral ceramidase: 129282054, 129282175, 129282245.
* Sphinganine <=> Sphinganine 1-phosphate. Sphinganine 1-phosphate + H2O <=> Sphinganine + Orthophosphate (R06520, EC 3.1.3.4). Catalysed by phospholipid phosphatase: 129253540, 129282982; sphingosine-1-phosphate phosphotase 2: 129273538.
* Phytosphingosine <=> Phytoceramide. Phytoceramide + H2O <=> Fatty acid + Phytosphingosine (R06528, EC 3.5.1.23). Catalysed by acid ceramidase: 129260098, 129262054; neutral ceramidase: 129282054, 129282175, 129282245.
* N-Acylsphingosine <=> Ceramide 1-phosphate. ATP + N-Acylsphingosine <=> ADP + Ceramide 1-phosphate (R01495, EC 2.7.1.138). Catalysed by ceramide kinase: 129255976.
* N-Acylsphingosine <=> Sphingosine. Acyl-CoA + Sphingosine <=> CoA + N-Acylsphingosine (R01496, EC 2.3.1.299). Catalysed by sphingoid base N-stearoyltransferase: 129255359.
* Sphingosine <=> Psychosine. UDP-alpha-D-galactose + Sphingosine <=> UDP + Psychosine (R01928, EC 2.4.1.47). Catalysed by ceramide galactosyltransferase: 129274651.
* Sphingosine <=> Sphingosine 1-phosphate. Sphingosine 1-phosphate + H2O <=> Sphingosine + Orthophosphate (R06521, EC 3.1.3.4). Catalysed by phospholipid phosphatase: 129253540, 129282982; sphingosine-1-phosphate phosphotase 2: 129273538.
* Sphingosine <=> Psychosine. Psychosine + H2O <=> D-Galactose + Sphingosine (R13179, EC 3.2.1.46). Catalysed by galactosylceramidase: 129273666.
* N-Acylsphingosine <=> Glucosylceramide. Glucosylceramide + H2O <=> D-Glucose + N-Acylsphingosine (R01498, EC 3.2.1.45). Catalysed by glucosylceramidase: 129260305, 129260977, 129260978, 129261578, 129262261, 129262262; non-lysosomal glucosylceramidase: 129262433.
* N-Acylsphingosine <=> Sphingomyelin. Sphingomyelin + H2O <=> N-Acylsphingosine + Choline phosphate (R02541, EC 3.1.4.12). Catalysed by sphingomyelin phosphodiesterase: 129256290; sphingomyelin phosphodiesterase 2: 129282421, 129282597; sphingomyelin phosphodiesterase 3: 129270780; sphingomyelin phosphodiesterase 4: 129254386; ectonucleotide pyrophosphatase/phosphodiesterase family member 7: 129280227, 129280230, 129280809.
